Cardiolipin Biosynthesis CL(15:0/i-16:0/17:0/25:0) (SMP0663631)

Organism: Rattus norvegicus
Category: Metabolite Pathway / Metabolic
Propagated by homology from SMP0223118

Description:
Cardiolipin (CL) is an important component of the inner mitochondrial membrane where it constitutes about 20% of the total lipid composition. It is essential for the optimal function of numerous enzymes that are involved in mitochondrial energy metabolism (Wikipedia). Cardiolipin biosynthesis occurs mainly in the mitochondria, but there also exists an alternative synthesis route for CDP-diacylglycerol that takes place in the endoplasmic reticulum. This second route may supplement this pathway. All membrane-localized enzymes are coloured dark green in the image. First, dihydroxyacetone phosphate (or glycerone phosphate) from glycolysis is used by the cytosolic enzyme glycerol-3-phosphate dehydrogenase [NAD(+)] to synthesize sn-glycerol 3-phosphate. Second, the mitochondrial outer membrane enzyme glycerol-3-phosphate acyltransferase esterifies an acyl-group to the sn-1 position of sn-glycerol 3-phosphate to form 1-acyl-sn-glycerol 3-phosphate (lysophosphatidic acid or LPA). Third, the enzyme 1-acyl-sn-glycerol-3-phosphate acyltransferase converts LPA into phosphatidic acid (PA or 1,2-diacyl-sn-glycerol 3-phosphate) by esterifying an acyl-group to the sn-2 position of the glycerol backbone. PA is then transferred to the inner mitochondrial membrane to continue cardiolipin synthesis. Fourth, magnesium-dependent phosphatidate cytidylyltransferase catalyzes the conversion of PA into CDP-diacylglycerol. Fifth, CDP-diacylglycerol--glycerol-3-phosphate 3-phosphatidyltransferase synthesizes phosphatidylglycerophosphate (PGP). Sixth, phosphatidylglycerophosphatase and protein-tyrosine phosphatase dephosphorylates PGP to form phosphatidylglycerol (PG). Last, cardiolipin synthase catalyzes the synthesis of cardiolipin by transferring a phosphatidyl group from a second CDP-diacylglycerol to PG. It requires a divalent metal cation cofactor.

References:
PMID 15057822, PMID 22673903, PMID 15489334, PMID 15632090